A KEGG organism pathway
Organism: Chryseobacterium sp. (Prokaryotes > Bacteria > Bacteroidota > Chryseobacterium)
The steps and any description are KEGG's general ones. This genome's genes are matched to them by orthology.
Only part of this genome's gene assignments is listed here.

Reactions:
* Taurine => 5-L-Glutamyl-taurine. (5-L-Glutamyl)-peptide + Taurine <=> Peptide + 5-L-Glutamyl-taurine (R01687, EC 2.3.2.2). Catalysed by gamma-glutamyltranspeptidase / glutathione hydrolase: ggt (F7R58_04825).
* L-Alanine <=> Pyruvate. L-Alanine + NAD+ + H2O <=> Pyruvate + Ammonia + NADH + H+ (R00396, EC 1.4.1.1). Catalysed by alanine dehydrogenase: F7R58_08630.

Name of this pathway: Taurine and hypotaurine metabolism - Chryseobacterium sp.
KEGG pathway chra00430
Class: Metabolism > Metabolism of other amino acids
